N-glycan degradation in Streptococcus mutans KK23
Subsystem of AGORA2 Streptococcus mutans KK23, a genome-scale metabolic model of Streptococcus mutans KK23, version 2.01. It holds 6 reactions and 3 genes.

- CMP-N-acetyl-beta-neuraminate(2-) + alpha-N-acetylneuraminosyl-(2->3)-beta-D-galactosyl-(1->4)-beta-D-glucosylceramide(1-) <-> CMP + GD3 + proton in the cytosol. CMP-N-acetylneuraminate:alpha-N-acetylneuraminyl-2,3-beta-D-galactoside alpha-2,8-N-acetylneuraminyltransferase, encoded by D818_RS02965.
- alpha-N-Acetylneuraminyl-2,3-beta-D-galactosyl-R + CMP-N-acetyl-beta-neuraminate(2-) <-> alpha-N-Acetylneuraminyl-2,8-alpha-N-acetylneuraminyl-2,3-beta-D- galactosyl-R + CMP + proton in the cytosol. CMP-N-acetylneuraminate:alpha-N-acetylneuraminyl-2,3-beta-D-galactoside alpha-2,8-N-acetylneuraminyltransferase, encoded by D818_RS02965.
- N-acetylneuraminate + GT1b <-> GQ1 + Water in the cytosol. Acylneuraminyl hydrolase, encoded by D818_RS04710.
- N-acetylneuraminate + D-galactosyl-N-acylsphingosine + proton <-> N-Acetylneuraminyl-Galactosylceramide + Water in the cytosol. Acylneuraminyl hydrolase, encoded by D818_RS04710.
- Dolichyl phosphate D-mannose, human liver homolog + 10 Water <-> dolichyl phosphate(2-) + 10 proton + 10 D-Mannose in the cytosol. Dolichyl-beta-D-mannosyl-phosphate dolichylphosphohydrolase, no gene assigned.
- D-Fuconate <-> 2-Dehydro-3-deoxy-D-fuconate + Water in the cytosol. D-Fuconate hydro-lyase, encoded by WP_002285086.1.